Nucleotides and nucleic acids in Bacteroides thetaiotaomicron VPI-5482
Subsystem of iKS1119 (Aruldoss-Immanuel/Community_model), a genome-scale metabolic model of Bacteroides thetaiotaomicron VPI-5482. It holds 3 reactions and 2 genes.
The model file names no subsystems; reactions are grouped by the subsystem or pathway that their identifiers have in BiGG, VMH, KEGG or MetaCyc, so a group may be only a fragment of its pathway.

1. NAD kinase (dTTP) (NADK2), EC 2.7.1.23
   NAD+ + dTTP -> dTDP + H+ + NADP+  (cytosol)
   Genes: BT_3917

2. 2  3  cyclic nucleotide 2  phosphodiesterase  2  3  cyclc AMP (23CN2P1), EC 3.1.4.16
   H2O + "2',3'-Cyclic AMP" -> 3'-AMP + H+  (cytosol)
   Genes: BT_1236 Closed in the default model.

3. 3  nucleotidase  3  AMP (3NUCLE1), EC 3.1.3.6
   3'-AMP + H2O -> Phosphate + Adenosine  (cytosol)
   Genes: BT_1236 Closed in the default model.